# Metabolic pathways - Yersinia pestis El Dorado (part 5 of 9)
KEGG pathway ypl01100
Organism: Yersinia pestis El Dorado (Prokaryotes > Bacteria > Enterobacteria > Yersinia)
Projected from a reference pathway through KEGG orthologs, so not all of it need apply to this organism.

[Reductive citrate cycle (Arnon-Buchanan cycle) (module M00173, partly present)]
6. Fumarate <=> Succinate. Reaction R02164 (sdhA, sdhB, sdhC, sdhD, frdA, frdB, frdC, frdD), as in step 8 of module M00009.
7. Succinate <=> Succinyl-CoA. Reaction R00405 (sucD, sucC), as in step 7 of module M00009.
8. Succinyl-CoA <=> 2-Oxoglutarate. Reaction R01197. No gene is listed for this step.
9. 2-Oxoglutarate <=> Isocitrate. Reaction R00267 (icd), as in step 3 of module M00009.
10. Isocitrate <=> cis-Aconitate. Reaction R01900 (acnB, acnA), as in step 2 of module M00009.
11. cis-Aconitate <=> Citrate. Reaction R01325 (acnB, acnA), as in step 2 of module M00009.
12. Citrate <=> (3S)-Citryl-CoA. Reaction R01322. No gene is listed for this step.
13. (3S)-Citryl-CoA <=> Oxaloacetate + Acetyl-CoA. Reaction R00354. No gene is listed for this step.

[KDO2-lipid A biosynthesis, Raetz pathway, LpxL-LpxM type (module M00060, partly present)]
1. UDP-N-acetyl-alpha-D-glucosamine <=> UDP-3-O-(3-hydroxytetradecanoyl)-N-acetylglucosamine. (3R)-3-Hydroxytetradecanoyl-[acyl-carrier protein] + UDP-N-acetyl-alpha-D-glucosamine <=> Acyl-carrier protein + UDP-3-O-(3-hydroxytetradecanoyl)-N-acetylglucosamine (R04567, EC 2.3.1.129). Catalysed by UDP-N-acetylglucosamine acyltransferase: lpxA (CH46_4088).
2. UDP-3-O-(3-hydroxytetradecanoyl)-N-acetylglucosamine <=> UDP-3-O-(3-hydroxytetradecanoyl)-D-glucosamine. UDP-3-O-(3-hydroxytetradecanoyl)-N-acetylglucosamine + H2O <=> UDP-3-O-(3-hydroxytetradecanoyl)-D-glucosamine + Acetate (R04587, EC 3.5.1.108). Catalysed by UDP-3-O-[3-hydroxymyristoyl] N-acetylglucosamine deacetylase: lpxC (CH46_356).
3. UDP-3-O-(3-hydroxytetradecanoyl)-D-glucosamine <=> UDP-2,3-bis(3-hydroxytetradecanoyl)glucosamine. UDP-3-O-(3-hydroxytetradecanoyl)-D-glucosamine + (3R)-3-Hydroxytetradecanoyl-[acyl-carrier protein] <=> UDP-2,3-bis(3-hydroxytetradecanoyl)glucosamine + Acyl-carrier protein (R04550, EC 2.3.1.191). Catalysed by UDP-3-O-[3-hydroxymyristoyl] glucosamine N-acyltransferase: lpxD (CH46_4090).
4. UDP-2,3-bis(3-hydroxytetradecanoyl)glucosamine <=> Lipid X. UDP-2,3-bis(3-hydroxytetradecanoyl)glucosamine + H2O <=> UMP + Lipid X (R04549, EC 3.6.1.54). Catalysed by UDP-2,3-diacylglucosamine hydrolase: lpxH (CH46_2025).
5. UDP-2,3-bis(3-hydroxytetradecanoyl)glucosamine + Lipid X <=> Lipid A disaccharide. UDP-2,3-bis(3-hydroxytetradecanoyl)glucosamine + Lipid X <=> UDP + Lipid A disaccharide (R04606, EC 2.4.1.182). Catalysed by lipid-A-disaccharide synthase: lpxB (CH46_4087).
6. Lipid A disaccharide <=> 2,3,2'3'-Tetrakis(3-hydroxytetradecanoyl)-D-glucosaminyl-1,6-beta-D-glucosamine 1,4'-bisphosphate. ATP + Lipid A disaccharide <=> ADP + 2,3,2'3'-Tetrakis(3-hydroxytetradecanoyl)-D-glucosaminyl-1,6-beta-D-glucosamine 1,4'-bisphosphate (R04657, EC 2.7.1.130). Catalysed by tetraacyldisaccharide 4'-kinase: lpxK (CH46_3731).
7. 2,3,2'3'-Tetrakis(3-hydroxytetradecanoyl)-D-glucosaminyl-1,6-beta-D-glucosamine 1,4'-bisphosphate <=> 3-Deoxy-D-manno-octulosonyl-lipid IV(A). 2,3,2'3'-Tetrakis(3-hydroxytetradecanoyl)-D-glucosaminyl-1,6-beta-D-glucosamine 1,4'-bisphosphate + CMP-3-deoxy-D-manno-octulosonate <=> 3-Deoxy-D-manno-octulosonyl-lipid IV(A) + CMP (R04658, EC 2.4.99.12). Catalysed by 3-deoxy-D-manno-octulosonic-acid transferase: CH46_859.
8. 3-Deoxy-D-manno-octulosonyl-lipid IV(A) <=> KDO2-lipid IVA. 3-Deoxy-D-manno-octulosonyl-lipid IV(A) + CMP-3-deoxy-D-manno-octulosonate <=> KDO2-lipid IVA + CMP (R05074, EC 2.4.99.13). Catalysed by 3-deoxy-D-manno-octulosonic-acid transferase: CH46_859.
9. KDO2-lipid IVA <=> Lauroyl-KDO2-lipid IV(A). Reaction R05146. No gene is listed for this step.
10. Lauroyl-KDO2-lipid IV(A) <=> KDO2-lipid A. Tetradecanoyl-[acp] + Lauroyl-KDO2-lipid IV(A) <=> KDO2-lipid A + Acyl-carrier protein (R05075, EC 2.3.1.243). Catalysed by lauroyl-Kdo2-lipid IVA myristoyltransferase: msbB (CH46_3048).

[C5 isoprenoid biosynthesis, non-mevalonate pathway (module M00096, partly present)]
1. D-Glyceraldehyde 3-phosphate + Pyruvate <=> 1-Deoxy-D-xylulose 5-phosphate. Pyruvate + D-Glyceraldehyde 3-phosphate <=> 1-Deoxy-D-xylulose 5-phosphate + CO2 (R05636, EC 2.2.1.7). Catalysed by 1-deoxy-D-xylulose-5-phosphate synthase: dxs (CH46_1924).
2. 1-Deoxy-D-xylulose 5-phosphate <=> 2-C-Methyl-D-erythritol 4-phosphate. 2-C-Methyl-D-erythritol 4-phosphate + NADP+ <=> 1-Deoxy-D-xylulose 5-phosphate + NADPH + H+ (R05688, EC 1.1.1.267). Catalysed by 1-deoxy-D-xylulose-5-phosphate reductoisomerase: dxr (CH46_4096).
3. 2-C-Methyl-D-erythritol 4-phosphate <=> 4-(Cytidine 5'-diphospho)-2-C-methyl-D-erythritol. 2-C-Methyl-D-erythritol 4-phosphate + CTP <=> 4-(Cytidine 5'-diphospho)-2-C-methyl-D-erythritol + Diphosphate (R05633, EC 2.7.7.60). Catalysed by 2-C-methyl-D-erythritol 4-phosphate cytidylyltransferase: ispD (CH46_1734).
4. 4-(Cytidine 5'-diphospho)-2-C-methyl-D-erythritol <=> 2-Phospho-4-(cytidine 5'-diphospho)-2-C-methyl-D-erythritol. 4-(Cytidine 5'-diphospho)-2-C-methyl-D-erythritol + ATP <=> 2-Phospho-4-(cytidine 5'-diphospho)-2-C-methyl-D-erythritol + ADP (R05634, EC 2.7.1.148). Catalysed by 4-diphosphocytidyl-2-C-methyl-D-erythritol kinase: ispE (CH46_3098).
5. 2-Phospho-4-(cytidine 5'-diphospho)-2-C-methyl-D-erythritol <=> 2-C-Methyl-D-erythritol 2,4-cyclodiphosphate. 2-Phospho-4-(cytidine 5'-diphospho)-2-C-methyl-D-erythritol <=> 2-C-Methyl-D-erythritol 2,4-cyclodiphosphate + CMP (R05637, EC 4.6.1.12). Catalysed by 2-C-methyl-D-erythritol 2,4-cyclodiphosphate synthase: ispF (CH46_1735).
6. 2-C-Methyl-D-erythritol 2,4-cyclodiphosphate <=> 1-Hydroxy-2-methyl-2-butenyl 4-diphosphate. 2-C-Methyl-D-erythritol 2,4-cyclodiphosphate + 2 Reduced ferredoxin <=> 1-Hydroxy-2-methyl-2-butenyl 4-diphosphate + H2O + 2 Oxidized ferredoxin (R08689, EC 1.17.7.1). Catalysed by (E)-4-hydroxy-3-methylbut-2-enyl-diphosphate synthase: ispG (CH46_2223). Alternatively: 1-Hydroxy-2-methyl-2-butenyl 4-diphosphate + H2O + Oxidized flavodoxin <=> 2-C-Methyl-D-erythritol 2,4-cyclodiphosphate + Reduced flavodoxin (R10859, EC 1.17.7.3). Catalysed by (E)-4-hydroxy-3-methylbut-2-enyl-diphosphate synthase: ispG.
7. 1-Hydroxy-2-methyl-2-butenyl 4-diphosphate <=> Isopentenyl diphosphate. 1-Hydroxy-2-methyl-2-butenyl 4-diphosphate + 2 Reduced ferredoxin + 2 H+ <=> Isopentenyl diphosphate + 2 Oxidized ferredoxin + H2O (R05884, EC 1.17.7.4). Catalysed by 4-hydroxy-3-methylbut-2-en-1-yl diphosphate reductase: ispH (CH46_435).
8. Isopentenyl diphosphate <=> Dimethylallyl diphosphate. Reaction R01123. No gene is listed for this step.

[Pimeloyl-ACP biosynthesis, BioC-BioH pathway, malonyl-ACP => pimeloyl-ACP (module M00572, partly present)]
1. Malonyl-[acyl-carrier protein] <=> Malonyl-[acp] methyl ester. S-Adenosyl-L-methionine + Malonyl-[acyl-carrier protein] <=> S-Adenosyl-L-homocysteine + Malonyl-[acp] methyl ester (R09543, EC 2.1.1.197). Catalysed by malonyl-CoA O-methyltransferase: bioC (CH46_3980).
2. Malonyl-[acp] methyl ester <=> 3-Ketoglutaryl-[acp] methyl ester. Malonyl-[acp] methyl ester + Malonyl-[acyl-carrier protein] <=> 3-Ketoglutaryl-[acp] methyl ester + CO2 + Acyl-carrier protein (R10115, EC 2.3.1.179, 2.3.1.41). Catalysed by 3-oxoacyl-[acyl-carrier-protein] synthase I: fabB, CH46_3670; 3-oxoacyl-[acyl-carrier-protein] synthase II: fabF, CH46_3703.
3. 3-Ketoglutaryl-[acp] methyl ester <=> 3-Hydroxyglutaryl-[acp] methyl ester. 3-Ketoglutaryl-[acp] methyl ester + NADPH + H+ <=> 3-Hydroxyglutaryl-[acp] methyl ester + NADP+ (R10116, EC 1.1.1.100). Catalysed by 3-oxoacyl-[acyl-carrier protein] reductase: fabG, CH46_3669.
4. 3-Hydroxyglutaryl-[acp] methyl ester <=> Enoylglutaryl-[acp] methyl ester. 3-Hydroxyglutaryl-[acp] methyl ester <=> Enoylglutaryl-[acp] methyl ester + H2O (R10117, EC 4.2.1.59). Catalysed by 3-hydroxyacyl-[acyl-carrier-protein] dehydratase: CH46_3671, fabZ.
5. Enoylglutaryl-[acp] methyl ester <=> Glutaryl-[acp] methyl ester. Reaction R10118. No gene is listed for this step.
6. Glutaryl-[acp] methyl ester <=> 3-Ketopimeloyl-[acp] methyl ester. Glutaryl-[acp] methyl ester + Malonyl-[acyl-carrier protein] <=> 3-Ketopimeloyl-[acp] methyl ester + CO2 + Acyl-carrier protein (R10119, EC 2.3.1.179, 2.3.1.41). Catalysed by 3-oxoacyl-[acyl-carrier-protein] synthase I: fabB, CH46_3670; 3-oxoacyl-[acyl-carrier-protein] synthase II: fabF, CH46_3703.
7. 3-Ketopimeloyl-[acp] methyl ester <=> 3-Hydroxypimeloyl-[acp] methyl ester. 3-Ketopimeloyl-[acp] methyl ester + NADPH + H+ <=> 3-Hydroxypimeloyl-[acp] methyl ester + NADP+ (R10120, EC 1.1.1.100). Catalysed by 3-oxoacyl-[acyl-carrier protein] reductase: fabG, CH46_3669.
8. 3-Hydroxypimeloyl-[acp] methyl ester <=> Enoylpimeloyl-[acp] methyl ester. 3-Hydroxypimeloyl-[acp] methyl ester <=> Enoylpimeloyl-[acp] methyl ester + H2O (R10121, EC 4.2.1.59). Catalysed by 3-hydroxyacyl-[acyl-carrier-protein] dehydratase: CH46_3671, fabZ.
9. Enoylpimeloyl-[acp] methyl ester <=> Pimeloyl-[acyl-carrier protein] methyl ester. Reaction R10122. No gene is listed for this step.
10. Pimeloyl-[acyl-carrier protein] methyl ester <=> Pimeloyl-[acyl-carrier protein]. Pimeloyl-[acyl-carrier protein] methyl ester + H2O <=> Pimeloyl-[acyl-carrier protein] + Methanol (R09725, EC 3.1.1.85). Catalysed by pimeloyl-[acyl-carrier protein] methyl ester esterase: bioH (CH46_787).

[CDP-Tyv biosynthesis, Glc-1P => CDP-Par => CDP-Tyv (module M01029, partly present)]
1. D-Glucose 1-phosphate <=> CDP-glucose. CTP + D-Glucose 1-phosphate <=> Diphosphate + CDP-glucose (R00956, EC 2.7.7.33). Catalysed by glucose-1-phosphate cytidylyltransferase: rfbF (CH46_1984).
2. CDP-glucose <=> CDP-4-dehydro-6-deoxy-D-glucose. CDP-glucose <=> CDP-4-dehydro-6-deoxy-D-glucose + H2O (R02426, EC 4.2.1.45). Catalysed by CDP-glucose 4,6-dehydratase: rfbG (CH46_1985).
3. CDP-4-dehydro-6-deoxy-D-glucose <=> CDP-4-dehydro-3,6-dideoxy-D-glucose. CDP-4-dehydro-3,6-dideoxy-D-glucose + NAD+ + H2O <=> CDP-4-dehydro-6-deoxy-D-glucose + NADH + H+ (R03391, EC 1.17.1.1). Catalysed by CDP-4-dehydro-6-deoxyglucose reductase, E3: ascD (CH46_1983); CDP-4-dehydro-6-deoxyglucose reductase, E1: ddhC (CH46_1986). Alternatively: CDP-4-dehydro-3,6-dideoxy-D-glucose + NADP+ + H2O <=> CDP-4-dehydro-6-deoxy-D-glucose + NADPH + H+ (R03392, EC 1.17.1.1). Catalysed by CDP-4-dehydro-6-deoxyglucose reductase, E3: ascD; CDP-4-dehydro-6-deoxyglucose reductase, E1: ddhC.
4. CDP-4-dehydro-3,6-dideoxy-D-glucose <=> CDP-3,6-dideoxy-D-glucose. CDP-3,6-dideoxy-D-glucose + NADP+ <=> CDP-4-dehydro-3,6-dideoxy-D-glucose + NADPH + H+ (R04265, EC 1.1.1.342). Catalysed by CDP-paratose synthetase: CH46_1987.
5. CDP-3,6-dideoxy-D-glucose <=> CDP-3,6-dideoxy-D-mannose. Reaction R04266. No gene is listed for this step.

[Methylcitrate cycle (module M00982, partly present)]
1. Oxaloacetate + Propanoyl-CoA <=> 2-Methylcitrate. Reaction R00931. No gene is listed for this step.
2. 2-Methylcitrate <=> 2-Methyl-trans-aconitate. Reaction R11263. No gene is listed for this step.
3. 2-Methyl-trans-aconitate <=> (Z)-But-2-ene-1,2,3-tricarboxylate. Reaction R11264. No gene is listed for this step.
4. (Z)-But-2-ene-1,2,3-tricarboxylate <=> (2S,3R)-3-Hydroxybutane-1,2,3-tricarboxylate. (2S,3R)-3-Hydroxybutane-1,2,3-tricarboxylate <=> (Z)-But-2-ene-1,2,3-tricarboxylate + H2O (R04425, EC 4.2.1.99). Catalysed by aconitate hydratase 2 / 2-methylisocitrate dehydratase: acnB; aconitate hydratase A / 2-methylisocitrate dehydratase: acnA.
5. (2S,3R)-3-Hydroxybutane-1,2,3-tricarboxylate <=> Succinate. (2S,3R)-3-Hydroxybutane-1,2,3-tricarboxylate <=> Pyruvate + Succinate (R00409, EC 4.1.3.30). Catalysed by isocitrate/methylisocitrate lyase: aceA.
6. Succinate <=> Fumarate. Reaction R02164 (sdhA, sdhB, sdhC, sdhD, frdA, frdB, frdC, frdD), as in step 8 of module M00009.
7. Fumarate <=> (S)-Malate. Reaction R01082 (fumA, fumC), as in step 9 of module M00009.
8. (S)-Malate <=> Oxaloacetate. Reaction R00342 (mdh), as in step 10 of module M00009.

[Adenine ribonucleotide degradation, AMP => Urate (module M00958, partly present)]
1. AMP <=> IMP. Reaction R00181. No gene is listed for this step.
2. IMP <=> Inosine. IMP + H2O <=> Inosine + Orthophosphate (R01126, EC 3.1.3.5, 3.1.3.-). Catalysed by 5'-nucleotidase: CH46_2487; 5'/3'-nucleotidase: surE (CH46_1737); 5'-nucleotidase / UDP-sugar diphosphatase: CH46_2007, CH46_2008; GMP/IMP 5'-nucleotidase: CH46_775.
3. From the substrate of step 1: AMP <=> Adenosine. AMP + H2O <=> Adenosine + Orthophosphate (R00183, EC 3.1.3.5). Catalysed by 5'-nucleotidase: CH46_2487; 5'/3'-nucleotidase: surE; 5'-nucleotidase / UDP-sugar diphosphatase: CH46_2007, CH46_2008.
4. Adenosine <=> Inosine. Adenosine + H2O <=> Inosine + Ammonia (R01560, EC 3.5.4.4). Catalysed by purine-nucleoside/S-methyl-5'-thioadenosine phosphorylase / adenosine deaminase: CH46_1825.
5. Inosine <=> Hypoxanthine. Inosine + Orthophosphate <=> Hypoxanthine + alpha-D-Ribose 1-phosphate (R01863, EC 2.4.2.1). Catalysed by purine-nucleoside phosphorylase: xapA (CH46_3961); purine-nucleoside phosphorylase: deoD (CH46_475); purine-nucleoside/S-methyl-5'-thioadenosine phosphorylase / adenosine deaminase: CH46_1825; purine/pyrimidine-nucleoside phosphorylase: CH46_1891.
6. Hypoxanthine <=> Xanthine. Reaction R01768 or R01769. No gene is listed for this step.
7. Xanthine <=> Urate. Reaction R02103 or R02107. No gene is listed for this step.

[GABA (gamma-Aminobutyrate) shunt (module M00027, partly present)]
1. L-Glutamate <=> 4-Aminobutanoate. Reaction R00261. No gene is listed for this step.
2. 4-Aminobutanoate <=> Succinate semialdehyde. 4-Aminobutanoate + 2-Oxoglutarate <=> Succinate semialdehyde + L-Glutamate (R01648, EC 2.6.1.19). Catalysed by 4-aminobutyrate aminotransferase: gabT (CH46_2259).
3. Succinate semialdehyde <=> Succinate. Succinate semialdehyde + NAD+ + H2O <=> Succinate + NADH + H+ (R00713, EC 1.2.1.16). Catalysed by succinate-semialdehyde dehydrogenase / glutarate-semialdehyde dehydrogenase: CH46_1482, gabD (CH46_3839). Alternatively: Succinate semialdehyde + NADP+ + H2O <=> Succinate + NADPH + H+ (R00714, EC 1.2.1.16, 1.2.1.79). Catalysed by succinate-semialdehyde dehydrogenase / glutarate-semialdehyde dehydrogenase: CH46_1482, gabD.

[Polyamine biosynthesis, arginine => agmatine => putrescine => spermidine (module M00133, partly present)]
1. L-Arginine <=> Agmatine. L-Arginine <=> Agmatine + CO2 (R00566, EC 4.1.1.19). Catalysed by arginine decarboxylase: adiA (CH46_3930); arginine decarboxylase: speA (CH46_4218).
2. Agmatine <=> Putrescine. Reaction R01157. No gene is listed for this step.
3. New starting compound: S-Adenosyl-L-methionine <=> S-Adenosylmethioninamine. S-Adenosyl-L-methionine + H+ <=> S-Adenosylmethioninamine + CO2 (R00178, EC 4.1.1.50). Catalysed by S-adenosylmethionine decarboxylase: speD (CH46_1678).
4. S-Adenosylmethioninamine + Putrescine <=> Spermidine. S-Adenosylmethioninamine + Putrescine <=> 5'-Methylthioadenosine + Spermidine (R01920, EC 2.5.1.16). Catalysed by spermidine synthase: speE (CH46_1679).

[C1-unit interconversion, prokaryotes (module M00140, partly present)]
1. Tetrahydrofolate <=> 5,10-Methylenetetrahydrofolate. 5,10-Methylenetetrahydrofolate + Glycine + H2O <=> Tetrahydrofolate + L-Serine (R00945, EC 2.1.2.1). Catalysed by glycine hydroxymethyltransferase: CH46_2196.
2. 5,10-Methylenetetrahydrofolate <=> 5,10-Methenyltetrahydrofolate. 5,10-Methylenetetrahydrofolate + NADP+ <=> 5,10-Methenyltetrahydrofolate + NADPH (R01220, EC 1.5.1.5). Catalysed by methylenetetrahydrofolate dehydrogenase (NADP+) / methenyltetrahydrofolate cyclohydrolase: folD (CH46_2278).
3. 5,10-Methenyltetrahydrofolate <=> 10-Formyltetrahydrofolate. 5,10-Methenyltetrahydrofolate + H2O <=> 10-Formyltetrahydrofolate + H+ (R01655, EC 3.5.4.9). Catalysed by methylenetetrahydrofolate dehydrogenase (NADP+) / methenyltetrahydrofolate cyclohydrolase: folD.
4. 10-Formyltetrahydrofolate <=> Tetrahydrofolate. Reaction R00943. No gene is listed for this step.

[Isoleucine biosynthesis, pyruvate => 2-oxobutanoate (module M00535, partly present)]
1. Pyruvate <=> (R)-2-Methylmalate. Reaction R07399. No gene is listed for this step.
2. (R)-2-Methylmalate <=> 2-Methylmaleate. (R)-2-Methylmalate <=> 2-Methylmaleate + H2O (R03896, EC 4.2.1.35). Catalysed by 3-isopropylmalate/(R)-2-methylmalate dehydratase large subunit: leuC; 3-isopropylmalate/(R)-2-methylmalate dehydratase small subunit: leuD.
3. 2-Methylmaleate <=> D-erythro-3-Methylmalate. 2-Methylmaleate + H2O <=> D-erythro-3-Methylmalate (R03898, EC 4.2.1.35). Catalysed by 3-isopropylmalate/(R)-2-methylmalate dehydratase large subunit: leuC; 3-isopropylmalate/(R)-2-methylmalate dehydratase small subunit: leuD.
4. D-erythro-3-Methylmalate <=> 2-Oxobutanoate. 2-Oxobutanoate + CO2 + NADH + H+ <=> D-erythro-3-Methylmalate + NAD+ (R00994, EC 1.1.1.85). Catalysed by 3-isopropylmalate dehydrogenase: leuB.

[Ascorbate degradation, ascorbate => D-xylulose-5P (module M00550, partly present)]
1. Ascorbate <=> L-Ascorbate 6-phosphate. Protein N(pi)-phospho-L-histidine + Ascorbate <=> Protein histidine + L-Ascorbate 6-phosphate (R07671, EC 2.7.1.194). Catalysed by ascorbate PTS system EIIA or EIIAB component: ptsN1 (CH46_2548); ascorbate PTS system EIIB component: CH46_2547; ascorbate PTS system EIIC component: CH46_2319.
2. L-Ascorbate 6-phosphate <=> 3-Dehydro-L-gulonate 6-phosphate. Reaction R07677. No gene is listed for this step.
3. 3-Dehydro-L-gulonate 6-phosphate <=> L-Xylulose 5-phosphate. Reaction R07125. No gene is listed for this step.
4. L-Xylulose 5-phosphate <=> L-Ribulose 5-phosphate. L-Ribulose 5-phosphate <=> L-Xylulose 5-phosphate (R03244, EC 5.1.3.22). Catalysed by L-ribulose-5-phosphate 3-epimerase: CH46_1762.
5. L-Ribulose 5-phosphate <=> D-Xylulose 5-phosphate (R05850, EC 5.1.3.4). Catalysed by L-ribulose-5-phosphate 4-epimerase: araD (CH46_1769), araD (CH46_2883).

[Cysteine biosynthesis, methionine => cysteine (module M00609, partly present)]
1. L-Methionine <=> S-Adenosyl-L-methionine. Orthophosphate + Diphosphate + S-Adenosyl-L-methionine <=> ATP + L-Methionine + H2O (R00177, EC 2.5.1.6). Catalysed by S-adenosylmethionine synthetase: metK (CH46_4216).
2. S-Adenosyl-L-methionine <=> S-Adenosyl-L-homocysteine. Reaction R10404. No gene is listed for this step.
3. S-Adenosyl-L-homocysteine <=> S-Ribosyl-L-homocysteine. S-Adenosyl-L-homocysteine + H2O <=> S-Ribosyl-L-homocysteine + Adenine (R00194, EC 3.2.2.9). Catalysed by adenosylhomocysteine nucleosidase: mtnN (CH46_1706).
4. S-Ribosyl-L-homocysteine <=> L-Homocysteine. S-Ribosyl-L-homocysteine <=> (S)-4,5-Dihydroxypentane-2,3-dione + L-Homocysteine (R01291, EC 4.4.1.21). Catalysed by S-ribosylhomocysteine lyase: luxS (CH46_1799).
5. L-Homocysteine <=> L-Cystathionine. Reaction R10305. No gene is listed for this step.
6. L-Cystathionine <=> L-Cysteine. Reaction R01001. No gene is listed for this step.

[Thiamine salvage pathway, HMP/HET => TMP (module M00899, partly present)]
1. 5-(2-Hydroxyethyl)-4-methylthiazole <=> 4-Methyl-5-(2-phosphooxyethyl)thiazole. Reaction R04448. No gene is listed for this step.
2. New starting compound: 4-Amino-5-hydroxymethyl-2-methylpyrimidine <=> 4-Amino-2-methyl-5-(phosphooxymethyl)pyrimidine. ATP + 4-Amino-5-hydroxymethyl-2-methylpyrimidine <=> ADP + 4-Amino-2-methyl-5-(phosphooxymethyl)pyrimidine (R03471, EC 2.7.1.49). Catalysed by hydroxymethylpyrimidine/phosphomethylpyrimidine kinase: thiD.
3. 4-Amino-2-methyl-5-(phosphooxymethyl)pyrimidine <=> 4-Amino-5-hydroxymethyl-2-methylpyrimidine diphosphate. Reaction R04509 (thiD), as in step 7 of module M00127.
4. 4-Amino-5-hydroxymethyl-2-methylpyrimidine diphosphate + 4-Methyl-5-(2-phosphooxyethyl)thiazole <=> Thiamin monophosphate. 4-Amino-5-hydroxymethyl-2-methylpyrimidine diphosphate + 4-Methyl-5-(2-phosphooxyethyl)thiazole <=> Diphosphate + Thiamin monophosphate (R03223, EC 2.5.1.3). Catalysed by thiamine-phosphate pyrophosphorylase: thiE.

[C10-C20 isoprenoid biosynthesis, bacteria (module M00364, partly present)]
1. Dimethylallyl diphosphate + Isopentenyl diphosphate <=> Geranyl diphosphate. Dimethylallyl diphosphate + Isopentenyl diphosphate <=> Diphosphate + Geranyl diphosphate (R01658, EC 2.5.1.1). Catalysed by farnesyl diphosphate synthase: ispA (CH46_1925).
2. Geranyl diphosphate + Isopentenyl diphosphate <=> trans,trans-Farnesyl diphosphate. Geranyl diphosphate + Isopentenyl diphosphate <=> Diphosphate + trans,trans-Farnesyl diphosphate (R02003, EC 2.5.1.10). Catalysed by farnesyl diphosphate synthase: ispA.
3. trans,trans-Farnesyl diphosphate + Isopentenyl diphosphate <=> Geranylgeranyl diphosphate. Reaction R02061. No gene is listed for this step.

[Staphylopine biosynthesis, L-histidine => staphylopine (module M00949, partly present)]
1. L-Histidine <=> D-Histidine. Reaction R12313. No gene is listed for this step.
2. D-Histidine <=> (2S)-2-Amino-4-{[(1R)-1-carboxy-2-(1H-imidazol-4-yl)ethyl]amino}butanoate. S-Adenosyl-L-methionine + D-Histidine <=> (2S)-2-Amino-4-{[(1R)-1-carboxy-2-(1H-imidazol-4-yl)ethyl]amino}butanoate + 5'-Methylthioadenosine (R12341, EC 2.5.1.152). Catalysed by histidine 2-aminobutanoyltransferase: CH46_3783.
3. (2S)-2-Amino-4-{[(1R)-1-carboxy-2-(1H-imidazol-4-yl)ethyl]amino}butanoate <=> Staphylopine. Staphylopine + NADP+ + H2O <=> (2S)-2-Amino-4-{[(1R)-1-carboxy-2-(1H-imidazol-4-yl)ethyl]amino}butanoate + Pyruvate + NADPH + H+ (R12237, EC 1.5.1.52). Catalysed by staphylopine/pseudopaline/yersinopine dehydrogenase: CH46_3782.

[Guanine ribonucleotide degradation, GMP => Urate (module M00959, partly present)]
1. GMP <=> Guanosine. GMP + H2O <=> Guanosine + Orthophosphate (R01227, EC 3.1.3.5, 3.1.3.-). Catalysed by 5'-nucleotidase: CH46_2487; 5'/3'-nucleotidase: surE; 5'-nucleotidase / UDP-sugar diphosphatase: CH46_2007, CH46_2008; GMP/IMP 5'-nucleotidase: CH46_775.
2. Guanosine <=> Guanine. Guanosine + Orthophosphate <=> Guanine + alpha-D-Ribose 1-phosphate (R02147, EC 2.4.2.1). Catalysed by purine-nucleoside phosphorylase: xapA; purine-nucleoside phosphorylase: deoD; purine-nucleoside/S-methyl-5'-thioadenosine phosphorylase / adenosine deaminase: CH46_1825; purine/pyrimidine-nucleoside phosphorylase: CH46_1891.
3. Guanine <=> Xanthine. Reaction R01676. No gene is listed for this step.
4. Xanthine <=> Urate. Reaction R02103 or R02107. No gene is listed for this step.

[GDP-DDmanHep biosynthesis, sedoheptulose-7P => GDP-DDmanHep (module M01028, partly present)]
1. Sedoheptulose 7-phosphate <=> D-glycero-alpha-D-manno-Heptose 7-phosphate (R09769, EC 5.3.1.28). Catalysed by D-sedoheptulose 7-phosphate isomerase: gmhA.
2. D-glycero-alpha-D-manno-Heptose 7-phosphate <=> D-glycero-alpha-D-manno-Heptose 1,7-bisphosphate. Reaction R09770. No gene is listed for this step.
3. D-glycero-alpha-D-manno-Heptose 1,7-bisphosphate <=> D-glycero-alpha-D-manno-Heptose 1-phosphate. D-glycero-alpha-D-manno-Heptose 1,7-bisphosphate + H2O <=> D-glycero-alpha-D-manno-Heptose 1-phosphate + Orthophosphate (R09771, EC 3.1.3.83). Catalysed by D-glycero-D-manno-heptose 1,7-bisphosphate phosphatase: gmhB.
4. D-glycero-alpha-D-manno-Heptose 1-phosphate <=> GDP-D-glycero-alpha-D-manno-heptose. Reaction R09772. No gene is listed for this step.

[Further reactions]
  3-Hydroxypropionyl-CoA <=> Propenoyl-CoA. 3-Hydroxypropionyl-CoA <=> Propenoyl-CoA + H2O (R03045, EC 4.2.1.17). Catalysed by 3-hydroxyacyl-CoA dehydrogenase / enoyl-CoA hydratase / 3-hydroxybutyryl-CoA epimerase: fadJ; 3-hydroxyacyl-CoA dehydrogenase / enoyl-CoA hydratase / 3-hydroxybutyryl-CoA epimerase / enoyl-CoA isomerase: fadB.
  Propenoyl-CoA <=> Propanoyl-CoA. Propanoyl-CoA + NADP+ <=> Propenoyl-CoA + NADPH + H+ (R00919, EC 1.3.1.-). Catalysed by acrylyl-CoA reductase (NADPH): CH46_1458.
  (3S)-Citramalyl-CoA <=> Acetyl-CoA + Pyruvate (R00237, EC 4.1.3.25). Catalysed by (S)-citramalyl-CoA lyase: CH46_3187.
  2-Hydroxymuconate <=> gamma-Oxalocrotonate (R03966, EC 5.3.2.6). Catalysed by 4-oxalocrotonate tautomerase: dmpI (CH46_1068).
  Acetaldehyde <=> Acetyl-CoA. Acetaldehyde + CoA + NAD+ <=> Acetyl-CoA + NADH + H+ (R00228, EC 1.2.1.10). Catalysed by acetaldehyde dehydrogenase / alcohol dehydrogenase: adhE (CH46_2932).
  2-Hydroxy-5-methyl-cis,cis-muconate <=> 2-Oxo-5-methyl-cis-muconate (R05389, EC 5.3.2.6). Catalysed by 4-oxalocrotonate tautomerase: dmpI.
  3-Oxo-OPC8-CoA <=> OPC6-CoA. OPC6-CoA + Acetyl-CoA <=> CoA + 3-Oxo-OPC8-CoA (R07891, EC 2.3.1.16). Catalysed by acetyl-CoA acyltransferase: fadA, fadI.
  3-Oxo-OPC6-CoA <=> OPC4-CoA. OPC4-CoA + Acetyl-CoA <=> CoA + 3-Oxo-OPC6-CoA (R07895, EC 2.3.1.16). Catalysed by acetyl-CoA acyltransferase: fadA, fadI.
  3-Oxo-OPC4-CoA <=> (+)-7-Isojasmonic acid CoA. (+)-7-Isojasmonic acid CoA + Acetyl-CoA <=> CoA + 3-Oxo-OPC4-CoA (R07899, EC 2.3.1.16). Catalysed by acetyl-CoA acyltransferase: fadA, fadI.
  2-Oxoglutarate <=> L-Glutamate. L-Glutamate + NADP+ + H2O <=> 2-Oxoglutarate + Ammonia + NADPH + H+ (R00248, EC 1.4.1.13, 1.4.1.4). Catalysed by glutamate dehydrogenase (NADP+): gdhA (CH46_1085); glutamate synthase (NADPH) large chain: CH46_1533; glutamate synthase (NADPH) small chain: CH46_1532.
  5'-Methylthioadenosine <=> 5-Methylthio-D-ribose. 5'-Methylthioadenosine + H2O <=> Adenine + 5-Methylthio-D-ribose (R01401, EC 3.2.2.9). Catalysed by adenosylhomocysteine nucleosidase: mtnN.
  5'-Methylthioadenosine <=> S-Methyl-5-thio-D-ribose 1-phosphate. 5'-Methylthioadenosine + Orthophosphate <=> Adenine + S-Methyl-5-thio-D-ribose 1-phosphate (R01402, EC 2.4.2.28). Catalysed by purine-nucleoside/S-methyl-5'-thioadenosine phosphorylase / adenosine deaminase: CH46_1825.
  4-Methylthio-2-oxobutanoic acid <=> L-Methionine. 4-Methylthio-2-oxobutanoic acid + L-Glutamate <=> L-Methionine + 2-Oxoglutarate (R07396, EC 2.6.1.57). Catalysed by aromatic-amino-acid transaminase: tyrB.
  Acetoacetyl-CoA + Acetyl-CoA <=> (S)-3-Hydroxy-3-methylglutaryl-CoA. (S)-3-Hydroxy-3-methylglutaryl-CoA + CoA <=> Acetyl-CoA + H2O + Acetoacetyl-CoA (R01978, EC 2.3.3.10). Catalysed by hydroxymethylglutaryl-CoA synthase: CH46_3668.
  trans-Anhydromevalonate 5-phosphate <=> Isopentenyl phosphate. trans-Anhydromevalonate 5-phosphate <=> Isopentenyl phosphate + CO2 (R12895, EC 4.1.1.126). Catalysed by flavin prenyltransferase: CH46_2328.
  5-Oxopentanoate <=> Glutarate. 5-Oxopentanoate + NAD+ + H2O <=> Glutarate + NADH + H+ (R02401, EC 1.2.1.20). Catalysed by succinate-semialdehyde dehydrogenase / glutarate-semialdehyde dehydrogenase: CH46_1482, gabD.
  L-Lysine <=> D-Lysine (R00460, EC 5.1.1.10). Catalysed by amino-acid racemase: CH46_2343; amino-acid racemase: alr (CH46_3439).
  L-2-Aminoadipate <=> 2-Oxoadipate. L-2-Aminoadipate + 2-Oxoglutarate <=> 2-Oxoadipate + L-Glutamate (R01939, EC 2.6.1.39). Catalysed by 2-aminoadipate transaminase: CH46_3179.
  2-Oxoadipate <=> (R)-2-Hydroxyglutarate. 2-Oxoadipate + Oxygen <=> (R)-2-Hydroxyglutarate + CO2 (R13011, EC 1.13.11.93). Catalysed by 2-oxoadipate dioxygenase/decarboxylase: CH46_3730.
  (R)-2-Hydroxyglutarate <=> 2-Oxoglutarate (R13036, EC 1.1.-.-). Catalysed by (R)-2-hydroxyglutarate dehydrogenase: CH46_2698.
  Hydrogenobyrinate a,c diamide <=> Cob(II)yrinate a,c diamide. Hydrogenobyrinate a,c diamide + Cobalt ion + ATP + H2O <=> Cob(II)yrinate a,c diamide + Orthophosphate + ADP + H+ (R05227, EC 6.6.1.2). Catalysed by cobaltochelatase CobS: CH46_4234.
  Hydroxypyruvate <=> D-Glycerate. D-Glycerate + NAD+ <=> Hydroxypyruvate + NADH + H+ (R01388, EC 1.1.1.81). Catalysed by glyoxylate/hydroxypyruvate/2-ketogluconate reductase: CH46_972.
  D-Glycerate <=> 2-Phospho-D-glycerate. D-Glycerate + ATP <=> 2-Phospho-D-glycerate + ADP (R08572, EC 2.7.1.165). Catalysed by glycerate 2-kinase: CH46_1077.
  2-Phosphoglycolate <=> Glycolate. 2-Phosphoglycolate + H2O <=> Glycolate + Orthophosphate (R01334, EC 3.1.3.18). Catalysed by phosphoglycolate phosphatase: gph (CH46_760).
  Glyoxylate + L-Glutamate <=> 2-Oxoglutarate + Glycine. Glycine + 2-Oxoglutarate <=> Glyoxylate + L-Glutamate (R00372, EC 2.6.1.-). Catalysed by 2-aminoadipate transaminase: CH46_3179.
  Glyoxylate <=> Glycine. L-Alanine + Glyoxylate <=> Pyruvate + Glycine (R00369, EC 2.6.1.-). Catalysed by 2-aminoadipate transaminase: CH46_3179.
  Hydroxypyruvate <=> D-Glycerate. D-Glycerate + NADP+ <=> Hydroxypyruvate + NADPH + H+ (R01392, EC 1.1.1.79, 1.1.1.81). Catalysed by glyoxylate/hydroxypyruvate/2-ketogluconate reductase: CH46_972.
  Uridine <=> alpha-D-Ribose 1-phosphate. Uridine + Orthophosphate <=> Uracil + alpha-D-Ribose 1-phosphate (R01876, EC 2.4.2.2, 2.4.2.3). Catalysed by uridine phosphorylase: udp (CH46_1280); purine/pyrimidine-nucleoside phosphorylase: CH46_1891.
  D-Xylulose <=> D-Xylulose 5-phosphate. ATP + D-Xylulose <=> ADP + D-Xylulose 5-phosphate (R01639, EC 2.7.1.17). Catalysed by xylulokinase: xylB (CH46_1014), xylB (CH46_3838).
